Cyanoamino acid metabolism in Chlamydia trachomatis L2b/LST
Subsystem of Path2Models BMID000000142088, a genome-scale metabolic model of Chlamydia trachomatis L2b/LST. It holds 1 reaction and 2 genes.
The model assigns no subsystems; reactions are grouped by the KEGG pathway of their KEGG reaction, so a group may be only a fragment of its pathway. Arrows are two-way because the pipeline did not curate directions.

1. 5,10-Methylenetetrahydrofolate:glycine hydroxymethyltransferase, EC 2.1.2.1
   (6R)-5,10-methylenetetrahydrofolate + H2O + glycine ⇌ L-serine + (6S)-5,6,7,8-tetrahydrofolate  (intracellular)
   Genes: L2BLST_00450 or MetaCyc_GJU4_458_MONOMER
   KEGG R00945